Vitamin B12 metabolism in Streptococcus agalactiae GB00003
Subsystem of AGORA2 Streptococcus agalactiae GB00003, a genome-scale metabolic model of Streptococcus agalactiae GB00003, version 2.01. It holds 10 reactions.

- ATP + Cobinamide + H+ <-> Adenosyl cobinamide + triphosphate(5-) in the cytosol. Cobinamide adenyltransferase (EC 2.5.1.17), no gene assigned.
- Adenosyl cobinamide + ATP -> Adenosyl cobinamide phosphate + ADP + H+ in the cytosol. Adenosyl cobinamide kinase (EC 2.7.1.156), no gene assigned.
- Adenosyl cobinamide phosphate + GTP + H+ -> Adenosine-GDP-cobinamide + Diphosphate in the cytosol. Adenosyl cobinamide phosphate guanyltransferase (EC 2.7.1.156), no gene assigned.
- Adenosine-GDP-cobinamide + N1-(alpha-D-ribosyl)-5,6-dimethylbenzimidazole -> Adenosylcobalamin + GMP + H+ in the cytosol. Adenosylcobalamin 5-phosphate synthase (EC 3.1.3.73), no gene assigned.
- 2 S-Adenosyl-L-methionine + Coproporphyrinogen III -> 2 CO2 + 2 5-Deoxyadenosine + 2 L-methionine + Protoporphyrinogen IX in the cytosol. Oxygen Independent coproporphyrinogen-III oxidase (EC 1.3.99.22), no gene assigned.
- 3 Fumarate + Protoporphyrinogen IX -> Protoporphyrin + 3 Succinate in the cytosol. protoporphyrinogen oxidase (anaerobic) (EC 1.3.3.4), no gene assigned.
- N1-(5-Phospho-alpha-D-ribosyl)-5,6-dimethylbenzimidazole + H2O -> phosphate + N1-(alpha-D-ribosyl)-5,6-dimethylbenzimidazole in the cytosol. alpha-ribazole 5-phosphate phosphatase (EC 3.1.3.-), no gene assigned.
- 2 S-Adenosyl-L-methionine + Uroporphyrinogen III -> 2 S-Adenosyl-L-homocysteine + dihydrosirohydrochlorin + H+ in the cytosol. uroporphyrinogen methyltransferase (EC 2.1.1.107), no gene assigned.
- dihydrosirohydrochlorin + NAD+ -> H+ + NADH + sirohydrochlorin in the cytosol. sirohydrochlorin dehydrogenase (NAD) (EC 1.3.1.76, 2.1.1.107), no gene assigned.
- Fe2+ + sirohydrochlorin -> 3 H+ + Siroheme in the cytosol. sirohydrochlorin ferrochelatase (EC 2.1.1.107, 1.3.1.76, 4.99.1.4), no gene assigned.